AGORA2 Escherichia coli Nissle 1917: Sulfur metabolism
Organism: Escherichia coli Nissle 1917
15 reactions and 24 genes.

1. S-Alkyl-L-cysteine S-oxide alkyl-sulfenate-lyase (ACOASL)
   S-Alkyl-L-cysteine S-oxide ⇌ 2-aminoacrylic acid + Alkyl sulfenate  (cytosol)
   Genes: ECOLIN_RS17315 or WP_001314161.1

2. Adenosine phosphosulfate reductase (Menaquinol) (APSRmq), EC 1.8.4.8
   Menaquinol 8 + Phosphoadenosine phosphosulfate → 2 proton + Menaquinone 8 + adenosine 3,5-bismonophosphate(4-) + Sulfite  (cytosol)
   Genes: 316435.3.245_12.peg

3. 3-Phosphoadenylylsulfate:triglucosyl-1-O-alkyl-2-O-acylglycerol 6-sulfotransferase (TGAAGST)
   alpha-D-Glucosyl-1,6-alpha-D-glucosyl-1,6-alpha-D-glucosyl-1,3-1-O- alkyl-2-O-acylglycerol + Phosphoadenosine phosphosulfate ⇌ 6-Sulfo-alpha-D-glucosyl-1,6-alpha-D-glucosyl-1,6-alpha-D-glucosyl- 1,3-1-O-alkyl-2-O-acylglycerol + proton + adenosine 3,5-bismonophosphate(4-)  (cytosol)
   Genes: WP_000459865.1

4. sulfite reductase (NADPH2) (SULRi), EC 1.8.1.2
   5 proton + 3 Nicotinamide adenine dinucleotide phosphate - reduced + Sulfite → 3 Water + Hydrogen sulfide + 3 Nicotinamide adenine dinucleotide phosphate  (cytosol)
   Genes: 316435.3.246_14.peg or 316435.3.247_15.peg

5. Thiosulfate thiol sulfurtransferase (TSULST)
   2 Reduced glutathione + thiosulfate(2-) ⇌ Oxidized glutathione + Hydrogen sulfide + Sulfite  (cytosol)
   Genes: WP_000144571.1

6. Thiosulfate Sulfurtransferase (THSFST), EC 2.8.1.1
   hydrogen cyanide + thiosulfate(2-) ⇌ proton + Sulfite + thiocyanate  (cytosol)
   Genes: ECOLIN_RS26045 or ECOLIN_RS19550

7. thiol-containing-reductant:hydroperoxide oxidoreductase (H2O2OR)
   2 Aryl thiol + Hydroperoxide ⇌ Water + alcohol + Oxidized thiol-containing reductant (R-S-S-R)  (cytosol)
   Genes: WP_000152307.1 or WP_001068682.1

8. 2-mercaptoethanesulfonate,acetoacetate:NADP+ oxidoreductase (MESAAOR)
   Acetoacetate + Coenzyme M + Nicotinamide adenine dinucleotide phosphate ⇌ Carbon dioxide + Nicotinamide adenine dinucleotide phosphate - reduced + 2-(2-Oxopropylthio)ethanesulfonate  (cytosol)
   Genes: WP_000537432.1

9. S-Methyl-3-phospho-1-thio-D-glycerate phosphohydrolase (MPTGPH)
   Water + S-Methyl-3-phospho-1-thio-D-glycerate ⇌ proton + S-Methyl-1-thio-D-glycerate + hydrogenphosphate  (cytosol)
   Genes: ECOLIN_RS19340 or WP_001031712.1

10. Sulfoacetaldehyde acetyltransferase (SACALDACT), EC 2.3.3.15
   hydrogenphosphate + Sulfoacetaldehyde → Acetyl phosphate + proton + Sulfite  (cytosol)
   Genes: WP_001285915.1 or ECOLIN_RS02155

11. Sulfate adenyltransferase (SADT2), EC 2.7.7.4
   ATP + GTP + Water + sulfate → 5-adenylyl sulfate(2-) + GDP + hydrogenphosphate + Diphosphate  (cytosol)
   Genes: ECOLIN_RS15380 and (WP_000372397.1 or ECOLIN_RS15385)

12. Taurine dioxygenase (TAUDO), EC 1.14.11.17
   2-Oxoglutarate + O2 + Taurine → Aminoacetaldehyde + Carbon dioxide + proton + Sulfite + Succinate  (cytosol)
   Genes: ECOLIN_RS02270

13. FMN-dependent monooxygenase taurine (TFMO2)
   Reduced FMN + O2 + Taurine → Aminoacetaldehyde + FMN + Water + proton + Sulfite  (cytosol)
   Genes: WP_000055976.1 or ECOLIN_RS04950

14. AMP,sulfite:thioredoxin-disulfide oxidoreductase(adenosine-5-phosphosulfate-forming) (PAAMOR), EC 1.8.4.10
   Water + Phosphoadenosine phosphosulfate + Reduced thioredoxin → AMP + 2 proton + hydrogenphosphate + Sulfite + Oxidized thioredoxin  (cytosol)
   Genes: unknown gene and ECOLIN_RS15400

15. Thioredoxin reductase (EC 1.8.1.9) (TRDRr)
   proton + Nicotinamide adenine dinucleotide phosphate - reduced + Oxidized thioredoxin ⇌ Nicotinamide adenine dinucleotide phosphate + Reduced thioredoxin  (cytosol)
   Genes: ECOLIN_RS04725

Genes: ECOLIN_RS17315, WP_001314161.1, 316435.3.245_12.peg, WP_000152307.1, WP_001068682.1, WP_000537432.1, ECOLIN_RS19340, WP_001031712.1, ECOLIN_RS15400, WP_001285915.1, ECOLIN_RS02155, ECOLIN_RS15380, WP_000372397.1, ECOLIN_RS15385, 316435.3.246_14.peg, 316435.3.247_15.peg, ECOLIN_RS02270, WP_000055976.1, ECOLIN_RS04950, WP_000459865.1, ECOLIN_RS26045, ECOLIN_RS19550, ECOLIN_RS04725, WP_000144571.1